Methionine Biosynthesis in Mycobacterium tuberculosis H37Rv
Subsystem of Mycobacterium_tuberculosis_H37Rv_SEED_model (yw595/SEED), a genome-scale metabolic model of Mycobacterium tuberculosis H37Rv. It holds 18 reactions and 16 genes.

- NADP + L-Homoserine <-> NADPH + H+ + L-Aspartate4-semialdehyde in the cytosol. L-Homoserine:NADP+ oxidoreductase (EC 1.1.1.3), encoded by peg.1296.
- Acetyl-CoA + L-Serine -> CoA + O-Acetyl-L-serine in the cytosol. serine O-acetyltransferase (EC 2.3.1.30), encoded by peg.2337.
- H2S + O-Acetyl-L-serine -> Acetate + H+ + L-Cysteine in the cytosol. O3-Acetyl-L-serine acetate-lyase (adding hydrogen sulfide) (EC 2.5.1.65), encoded by (peg.2336) or (peg.849).
- H2S2O3 + O-Acetyl-L-homoserine + trdrd <-> Acetate + Sulfite + Homocysteine + trdox in the cytosol. O-Acetyl-L-homoserine acetate-lyase (adding methanethiol) (EC 2.5.1.49), encoded by (peg.3343) or (peg.391).
- H2S2O3 + O-Acetyl-L-serine + trdrd <-> Acetate + Sulfite + L-Cysteine + trdox in the cytosol. cysteine synthase (Thiosulfate) (EC 4.2.99.8), encoded by (peg.2336) or (peg.849).
- H2O + L-Cysteine -> NH3 + Pyruvate + H2S in the cytosol. L-Cysteine L-homocysteine-lyase (deaminating) (EC 4.4.1.1), encoded by peg.1081.
- H2S + O-Acetyl-L-homoserine -> Acetate + H+ + Homocysteine in the cytosol. O-Acetyl-L-homoserine acetate-lyase (adding methanethiol) (EC 2.5.1.49), encoded by (peg.3343) or (peg.391).
- H2O + S-Adenosyl-homocysteine <-> Homocysteine + Adenosine in the cytosol. S-Adenosyl-L-homocysteine hydrolase (EC 3.3.1.1), encoded by peg.3251.
- Homocysteine + 5-Methyltetrahydrofolate <-> L-Methionine + Tetrahydrofolate in the cytosol. 5-Methyltetrahydrofolate:L-homocysteine S-methyltransferase (EC 2.1.1.14), encoded by peg.2126.
- Homocysteine + 5-Methyltetrahydropteroyltri-L-glutamate <-> L-Methionine + Tetrahydropteroyltri-L-glutamate in the cytosol. 5-Methyltetrahydropteroyltri-L-glutamate:L-homocysteine (EC 2.1.1.14), encoded by peg.1135.
- H2O + ATP + L-Methionine -> Phosphate + PPi + S-Adenosyl-L-methionine in the cytosol. ATP:L-methione S-adenosyltransferase (EC 2.5.1.6), encoded by peg.1394.
- S-Adenosyl-L-methionine + Homocysteine -> S-Adenosyl-homocysteine + L-Methionine + H+ in the cytosol. S-Adenosyl-L-methionine:L-homocysteine S-methyltransferase (EC 2.1.1.10), encoded by peg.2460.
- H2O + S-Adenosyl-homocysteine <-> Adenine + S-Ribosylhomocysteine in the cytosol. S-Adenosyl-L-homocysteine homocysteinylribohydrolase (EC 3.2.2.9), encoded by peg.91.
- L-Serine + Homocysteine <-> H2O + Cystathionine in the cytosol. L-Serine hydro-lyase (adding homocysteine) (EC 4.2.1.22), encoded by peg.1079.
- H2O + Cystathionine -> NH3 + L-Cysteine + 2-Oxobutyrate in the cytosol. L-Cystathionine Lysteine-lyase (deaminating) (EC 4.4.1.1), encoded by peg.1081.
- H2S + O-Succinyl-L-homoserine <-> Succinate + H+ + Homocysteine in the cytosol. O-Succinyl-L-homoserine succinate-lyase (adding cysteine) (EC 2.5.1.48), encoded by (peg.3343) or (peg.391).
- ATP + L-Homoserine <-> ADP + O-Phospho-L-homoserine in the cytosol. ATP:L-homoserine O-phosphotransferase (EC 2.7.1.39), encoded by peg.1298.
- Acetyl-CoA + L-Homoserine -> CoA + O-Acetyl-L-homoserine in the cytosol. Acetyl-CoA:L-homoserine O-acetyltransferase (EC 2.3.1.31), encoded by peg.3344.

Genes: peg.3343, peg.391, peg.3251, peg.2126, peg.1135, peg.1296, peg.2337, peg.2460, peg.1081, peg.2336, peg.849, peg.1298, peg.91, peg.3344, peg.1394, peg.1079